output (mishakula-group/BioEMMA_article): xanthine and xanthosine salvage
Organism: an organism or community that the file does not name
13 reactions and 5 genes.

1. Adenosine:phosphate alpha-D-ribosyltransferase (rxn01138_c0), EC 2.4.2.1
   Phosphate + Adenosine <=> Adenine + Ribose 1-phosphate  (cytosol)
   Genes: GJPNBCKF_02296

2. Deoxyadenosine:orthophosphate ribosyltransferase (rxn01859_c0), EC 2.4.2.1
   Phosphate + Deoxyadenosine <=> Adenine + deoxyribose-1-phosphate  (cytosol)
   Genes: GJPNBCKF_02296

3. Deoxyguanosine:orthophosphate ribosyltransferase (rxn01446_c0), EC 2.4.2.1
   Phosphate + Deoxyguanosine <=> Guanine + deoxyribose-1-phosphate  (cytosol)
   Genes: GJPNBCKF_02294 or GJPNBCKF_02296

4. GMP:diphosphate 5-phospho-alpha-D-ribosyltransferase (rxn00915_c0), EC 2.4.2.8
   PRPP + Guanine => PPi + H+ + GMP  (cytosol)
   Genes: GJPNBCKF_01620 or GJPNBCKF_02539 or GJPNBCKF_03759

5. guanosine:phosphate alpha-D-ribosyltransferase (rxn01548_c0), EC 2.4.2.1
   Phosphate + Guanosine <=> Ribose 1-phosphate + Guanine  (cytosol)
   Genes: GJPNBCKF_02296

6. inosine:phosphate alpha-D-ribosyltransferase (rxn01358_c0), EC 2.4.2.1
   Phosphate + Inosine <=> Ribose 1-phosphate + HYXN  (cytosol)
   Genes: GJPNBCKF_02296

7. Deoxyinosine:orthophosphate ribosyltransferase (rxn01985_c0), EC 2.4.2.1
   Phosphate + Deoxyinosine <=> HYXN + deoxyribose-1-phosphate  (cytosol)
   Genes: GJPNBCKF_02294 or GJPNBCKF_02296

8. deoxyuridine:orthophosphate 2-deoxy-D-ribosyltransferase (rxn01799_c0), EC 2.4.2.1
   Phosphate + Deoxyuridine <=> Uracil + deoxyribose-1-phosphate  (cytosol)
   Genes: GJPNBCKF_02294 or GJPNBCKF_02296

9. purine-nucleoside:phosphate ribosyltransferase (rxn01684_c0), EC 2.4.2.1
   Phosphate + Nebularine <=> Ribose 1-phosphate + Purine  (cytosol)
   Genes: GJPNBCKF_02296

10. N-Ribosylnicotinamide:orthophosphate ribosyltransferase (rxn01646_c0), EC 2.4.2.1
   Phosphate + N-Ribosylnicotinamide => H+ + Nicotinamide + Ribose 1-phosphate  (cytosol)
   Genes: GJPNBCKF_02296

11. Nicotinate D-ribonucleoside:orthophosphate ribosyltransferase (rxn01647_c0), EC 2.4.2.1
   Phosphate + Nicotinate D-ribonucleoside => H+ + Ribose 1-phosphate + Niacin  (cytosol)
   Genes: GJPNBCKF_02296

12. Xanthosine:orthophosphate ribosyltransferase (rxn01649_c0), EC 2.4.2.1
   Phosphate + Xanthosine => Ribose 1-phosphate + XAN  (cytosol)
   Genes: GJPNBCKF_02296

13. XMP:pyrophosphate phosphoribosyltransferase (rxn01544_c0), EC 2.4.2.8
   PRPP + XAN => PPi + H+ + XMP  (cytosol)
   Genes: GJPNBCKF_01620 or GJPNBCKF_03759

Genes: GJPNBCKF_01620, GJPNBCKF_02539, GJPNBCKF_03759, GJPNBCKF_02296, GJPNBCKF_02294